One subsystem of AGORA2 Escherichia coli KTE4, a genome-scale metabolic model of Escherichia coli KTE4, version 2.01: 8 reactions and 18 genes.

1. Aminobutyraldehyde Dehydrogenase, EC 1.2.1.-, 1.2.1.19, 1.2.1.3
   4-Aminobutanal + H2O + NAD+ -> 4-Aminobutanoate + 2 H+ + NADH  (cytosol)
   Genes: (WP_000153502.1 or WP_000115979.1 or WP_000997839.1 or WP_000183978.1) or WCC_RS15035 or (WP_000799949.1 or WP_001289178.1 or WCC_RS04910) or WCC_RS15145

2. 4-Aminobutyraldehyde:nad[c]+ oxidoreductase, EC 1.2.1.3
   4-Aminobutanal + H2O + NADP+ <-> 4-Aminobutanoate + 2 H+ + NADPH  (cytosol)
   Genes: WP_000183978.1 or WP_000997839.1 or WP_000115979.1 or WP_000153502.1

3. Aspartate 1-Decarboxylase, EC 4.1.1.11, 4.1.1.15
   L-aspartate + H+ -> beta-alanine + CO2  (cytosol)
   Genes: 1169325.3.449.peg

4. beta-Alanyl-N(pai)-methyl-L-histidine hydrolase
   Anserine + H2O <-> 3-Methylhistidine + beta-alanine  (cytosol)
   Genes: WP_000444545.1

5. N-(D-1-carboxyethyl)-beta-alanine:NAD+ oxidoreductase(beta-alanine-forming)
   beta-Alanopine + H2O + NAD+ <-> beta-alanine + H+ + NADH + Pyruvate  (cytosol)
   Genes: WP_000624375.1 or WCC_RS21905

6. N-Acetyl-beta-alanine amidohydrolase
   H2O + N-Acetyl-beta-alanine <-> Acetate + beta-alanine  (cytosol)
   Genes: WP_000271154.1 or WP_001514002.1 or WCC_RS19095

7. beta-Alanyl-CoA cmmonia-lyase
   beta-Alanyl-CoA <-> H+ + Ammonium + acryloyl-CoA(4-)  (cytosol)
   Genes: WP_001230079.1 or WCC_RS02205

8. Beta-Aminopropion Aldehyde:NAD+ Oxidoreductase
   beta-Aminopropion aldehyde + H2O + NAD+ -> beta-alanine + 2 H+ + NADH  (cytosol)
   Genes: (WP_000115979.1 or WP_000153502.1 or WP_000183978.1 or WP_000997839.1) or WCC_RS15145

Subsystem: Beta-alanine metabolism